Valine, leucine and isoleucine biosynthesis in an organism or community that the file does not name
Subsystem of 1496.3127.PATRIC.KEGGprot.bhi (csbl/cdifficile_diet_interactions), a genome-scale metabolic model of an organism or community that the file does not name. It holds 13 reactions and 7 genes.
The model file names no subsystems; reactions are grouped by the subsystem or pathway that their identifiers have in BiGG, VMH, KEGG or MetaCyc, so a group may be only a fragment of its pathway.
Identifiers like cdc:CD196_1436 are KEGG genes, often of other species, which seem to stand in for this genome's matching genes.

- (2S)-2-hydroxy-2-methyl-3-oxobutanoate ⇌ 2-Oxo-3-hydroxyisovalerate in the cytosol. (S)-2-Acetolactate methylmutase (EC 1.1.1.86, 5.4.99.3), encoded by cdc:CD196_1436.
- NADP + 2,3-Dihydroxy-isovalerate ⇌ NADPH + H+ + 2-Oxo-3-hydroxyisovalerate in the cytosol. (R)-2,3-Dihydroxy-3-methylbutanoate:NADP+ oxidoreductase (EC 1.1.1.86), encoded by cdc:CD196_1436.
- 2,3-Dihydroxy-3-methylvalerate + NADP ⇌ NADPH + H+ + (R)-3-Hydroxy-3-methyl-2-oxopentanoate in the cytosol. (R)-2,3-Dihydroxy-3-methylpentanoate:NADP+ oxidoreductase (EC 1.1.1.86), encoded by cdc:CD196_1436.
- 2-Aceto-2-hydroxybutanoate ⇌ (R)-3-Hydroxy-3-methyl-2-oxopentanoate in the cytosol. (S)-2-Aceto-2-hydroxybutanoate:NADP+ oxidoreductase (isomerizing) (EC 1.1.1.86, 5.4.99.3), encoded by cdc:CD196_1436.
- 3-Methyl-2-oxobutanoate + H2O + Acetyl-CoA → 2-Isopropylmalate + CoA + H+ in the cytosol. 2-Isopropylmalate Synthase (EC 2.3.3.13, 4.1.3.12), encoded by cdc:CD196_0862.
- 2-Isopropylmalate ⇌ 2-Isopropylmaleate + H2O in the cytosol. Isopropylmalate Isomerase (EC 4.2.1.33), encoded by cdf:CD630_09900 or cdc:CD196_0864.
- 3-Isopropylmalate ⇌ H2O + 2-Isopropylmaleate in the cytosol. Isopropylmalate Isomerase (EC 4.2.1.33), encoded by cdf:CD630_09900 or cdc:CD196_0864.
- 2,3-Dihydroxy-3-methylvalerate → 3MOP + H2O in the cytosol. Dihydroxy-Acid Dehydratase (EC 4.2.1.9), encoded by cdc:CD196_1884.
- D-Citramalate ⇌ H2O + Citraconate in the cytosol. (R)-2-Methylmalate Hydro-Lyase (EC 4.2.1.35), encoded by cdf:CD630_09900 or cdc:CD196_0864.
- Citraconate + H2O ⇌ D-erythro-3-Methylmalate in the cytosol. 2-methylmaleate hydratase, encoded by cdf:CD630_09900 or cdc:CD196_0864.
- NAD + D-erythro-3-Methylmalate → NADH + CO2 + 2-Oxobutyrate in the cytosol. (2R,3S)-3-methylmalate:NAD+ oxidoreductase (EC 1.1.1.85), encoded by cdc:CD196_0865.
- Pyruvate + H+ + 2-Oxobutyrate ⇌ CO2 + 2-Aceto-2-hydroxybutanoate in the cytosol. Acetolactate Synthase (EC 2.2.1.6), encoded by cdc:CD196_1437.
- NAD + 3-Isopropylmalate ⇌ 2-isopropyl-3-oxosuccinate + NADH + H+ in the cytosol. (2R,3S)-3-isopropylmalate:NAD+ oxidoreductase (EC 1.1.1.85), encoded by cdc:CD196_0865.